Reactions with no subsystem in Weissella koreensis KACC 15510 (part 1 of 2)
Subsystem of KBase model GCF_000219805.1, a genome-scale metabolic model of Weissella koreensis KACC 15510. It holds 190 reactions and 135 genes.

1. palmitoyl-lipoteichoic acid synthesis (n=24), linked, glucose substituted, EC 2.4.1.52
   24 UDP-glucose + Palmitoyllipoteichoic acid (n=24), linked, unsubstituted <=> 24 UDP + Palmitoyllipoteichoic acid (n=24), linked, glucose substituted  (cytosol)
   Genes: WKK_RS03640 and WKK_RS04420 and asp1 and WKK_RS06770

2. DNA replication
   => DNA replication  (cytosol)
   Genes: dnaI and gyrB and topA and parC and dnaA and ssb and holA and WKK_RS06430 and parE and priA and dnaN and WKK_RS04900 and pcrA and dnaG and holB and dnaX and gyrA and ligA and WKK_RS06490

3. GramPositiveBiomass auto biomass
   41.2914 ATP + 0.00793966 NAD + 0.00793966 NADP + 0.00793966 CoA + 0.00793966 FAD + 0.00793966 Pyridoxal phosphate + 0.00793966 S-Adenosyl-L-methionine + 0.261005 L-Glutamate + 0.00793966 Heme + 0.00793966 Mn2+ + 0.409331 Glycine + 0.00793966 Zn2+ + 0.267561 L-Alanine + 0.0424026 GTP + 0.323695 L-Lysine + 0.148326 L-Aspartate + 0.00793966 GSH + 0.00793966 Sulfate + 0.193398 L-Arginine + 0.0261242 CTP + 0.261005 L-Glutamine + 0.216753 L-Serine + 0.00793966 TPP + 0.00793966 Cu2+ + 0.113498 L-Methionine + 0.0282247 UTP + 0.00793966 Ca2+ + 0.0544956 L-Tryptophan + 0.176189 L-Phenylalanine + 41.257 H+ + 0.11104 L-Tyrosine + 0.056954 L-Cysteine + 0.00793966 Tetrahydrofolate + 0.00793966 Cl- + 0.34746 L-Leucine + 0.0173359 dATP + 0.00793966 Putrescine + 0.0819482 L-Histidine + 0.161028 L-Proline + 0.148326 L-Asparagine + 0.00793966 Co2+ + 0.307716 L-Valine + 0.186842 L-Threonine + 0.00793966 Calomide + 0.00793966 10-Formyltetrahydrofolate + 0.00793966 K+ + 0.00793966 Riboflavin + 0.00954148 dGTP + 0.00793966 Mg + 0.00793966 Spermidine + 0.270429 L-Isoleucine + 0.00793966 5-Methyltetrahydrofolate + 0.00954148 dCTP + 0.0173359 TTP + 0.00793966 Siroheme + 0.00180606 Bactoprenyl diphosphate + 0.00793966 Fe2+ + 0.00793966 fe3 + 0.00180606 tcam + 0.00793966 ACP + 0.00793966 2-Demethylmenaquinone 8 + 0.00793966 Menaquinone 8 + 0.00858713 phosphatidylethanolamine dioctadecanoyl + 0.00858713 Phosphatidylglycerol dioctadecanoyl + 0.00793966 Ubiquinone-8 + 0.00180606 Peptidoglycan polymer (n subunits) + 0.00180606 glycerol teichoic acid (n=45), linked, unsubstituted + 0.00180606 glycerol teichoic acid (n=45), linked, D-ala substituted + 0.00180606 glycerol teichoic acid (n=45), linked, glucose substituted + 0.00858713 Diisoheptadecanoylphosphatidylethanolamine + 0.00858713 Dianteisoheptadecanoylphosphatidylethanolamine + 0.00858713 Diisoheptadecanoylphosphatidylglycerol + 0.00858713 Dianteisoheptadecanoylphosphatidylglycerol + 0.00180606 Stearoyllipoteichoic acid (n=24), linked, unsubstituted + 0.00180606 Isoheptadecanoyllipoteichoic acid (n=24), linked, unsubstituted + 0.00180606 Anteisoheptadecanoyllipoteichoic acid (n=24), linked, unsubstituted + 0.00180606 Stearoyllipoteichoic acid (n=24), linked, glucose substituted + 0.00180606 Isoheptadecanoyllipoteichoic acid (n=24), linked, glucose substituted + 0.00180606 Anteisoheptadecanoyllipoteichoic acid (n=24), linked, glucose substituted + 0.00180606 Stearoyllipoteichoic acid (n=24), linked, N-acetyl-D-glucosamine + 0.00180606 Isoheptadecanoyllipoteichoic acid (n=24), linked, N-acetyl-D-glucosamine + 0.00180606 Anteisoheptadecanoyllipoteichoic acid (n=24), linked, N-acetyl-D-glucosamine + 0.00180606 Stearoyllipoteichoic acid (n=24), linked, D-alanine substituted + 0.00180606 Isoheptadecanoyllipoteichoic acid (n=24), linked, D-alanine substituted + 0.00180606 Anteisoheptadecanoyllipoteichoic acid (n=24), linked, D-alanine substituted + 0.00858713 Stearoylcardiolipin (B. subtilis) + 0.00858713 Isoheptadecanoylcardiolipin (B. subtilis) + 0.00858713 Anteisoheptadecanoylcardiolipin (B. subtilis) + Protein biosynthesis + DNA replication + RNA transcription => 45.354 H2O + 41.257 ADP + 41.2491 Phosphate + 0.184901 PPi + 0.00793966 Dimethylbenzimidazole + 0.00793966 Cobinamide + Biomass + 0.00793966 apo-ACP + 0.00722423 Peptidoglycan polymer (n-1 subunits)  (cytosol)

4. Teichoic acid (glucose substituted) export, EC 3.6.3.40
   Prenol-45n teichoic acid-glucose substituted + Peptidoglycan polymer (n-1 subunits) <=> H+ + Undecaprenylphosphate + glycerol teichoic acid (n=45), linked, glucose substituted  (cytosol)
   Genes: WKK_RS05985 and WKK_RS05980

5. Teichoic acid (unsubstituted) export, EC 3.6.3.40
   Prenol-45n teichoic acid + Peptidoglycan polymer (n-1 subunits) <=> H+ + Undecaprenylphosphate + glycerol teichoic acid (n=45), linked, unsubstituted  (cytosol)
   Genes: WKK_RS05985 and WKK_RS05980

6. Teichoic acid (D-alanine substituted) export, EC 3.6.3.40
   Prenol-45n teichoic acid-alanine substituted + Peptidoglycan polymer (n-1 subunits) <=> H+ + Undecaprenylphosphate + glycerol teichoic acid (n=45), linked, D-ala substituted  (cytosol)
   Genes: WKK_RS05985 and WKK_RS05980

7. Peptidoglycan subunit synthesis
   Undecaprenyl-diphospho-N-acetylmuramoyl--N-acetylglucosamine-L-ala-D-glu-meso-2-6-diaminopimeloyl-D-ala-D-ala + Peptidoglycan polymer (n-1 subunits) <=> Bactoprenyl diphosphate + Peptidoglycan polymer (n subunits)  (cytosol)
   Genes: WKK_RS01390 and WKK_RS06270

8. aminopeptidase, EC 3.4.13.18
   H2O + gly-asp-L <=> Glycine + L-Aspartate  (cytosol)
   Genes: (map and map) or WKK_RS04940

9. Gly-Phe aminopeptidase, EC 3.4.11.2
   H2O + Gly-Phe <=> Glycine + L-Phenylalanine  (cytosol)
   Genes: (map and map) or WKK_RS04940

10. aminopeptidase, EC 3.4.13.18
   H2O + L-alanylglycine <=> Glycine + L-Alanine  (cytosol)
   Genes: (map and map) or WKK_RS04940

11. Gly-Try aminopeptidase, EC 3.4.11.2
   H2O + Gly-Tyr <=> Glycine + L-Tyrosine  (cytosol)
   Genes: (map and map) or WKK_RS04940

12. aminopeptidase, EC 3.4.13.18
   H2O + Gly-Gln <=> Glycine + L-Glutamine  (cytosol)
   Genes: (map and map) or WKK_RS04940

13. Gly-Cys aminopeptidase, EC 3.4.11.2
   H2O + Gly-Cys <=> Glycine + L-Cysteine  (cytosol)
   Genes: (map and map) or WKK_RS04940

14. methionyl aminopeptidase
   H2O + gly-glu-L <=> L-Glutamate + Glycine  (cytosol)
   Genes: (map and map) or WKK_RS04940

15. 10-Formyltetrahydrofolate:L-glutamate ligase (ADP-forming), EC 6.3.2.12, 6.3.2.17
   ATP + L-Glutamate + 10-Formyltetrahydrofolate => ADP + Phosphate + H+ + 10-Formyl-THF-L-glutamate  (cytosol)
   Genes: WKK_RS01575 and WKK_RS00610
   KEGG R01654

16. methionyl aminopeptidase
   H2O + ala-L-glu-L <=> L-Glutamate + L-Alanine  (cytosol)
   Genes: (map and map) or WKK_RS04940

17. 4-Hydroxy-L-glutamate:2-oxoglutarate aminotransferase, EC 2.6.1.23
   2-Oxoglutarate + 4-Hydroxy-L-glutamate <=> L-Glutamate + 4-Hydroxy-2-oxoglutarate  (cytosol)
   Genes: WKK_RS05500
   KEGG R03266

18. methionyl aminopeptidase
   H2O + ala-L-Thr-L <=> L-Alanine + L-Threonine  (cytosol)
   Genes: (map and map) or WKK_RS04940

19. aminopeptidase, EC 3.4.13.18
   H2O + Ala-Gln <=> L-Alanine + L-Glutamine  (cytosol)
   Genes: (map and map) or WKK_RS04940

20. aminopeptidase, EC 3.4.13.18
   H2O + ala-L-asp-L <=> L-Alanine + L-Aspartate  (cytosol)
   Genes: (map and map) or WKK_RS04940

21. aminopeptidase, EC 3.4.13.18
   H2O + Ala-His <=> L-Alanine + L-Histidine  (cytosol)
   Genes: (map and map) or WKK_RS04940

22. methionyl aminopeptidase
   H2O + H+ + met-L-ala-L <=> L-Alanine + L-Methionine  (cytosol)
   Genes: (map and map) or WKK_RS04940

23. rxn00281, EC 2.3.1.-
   Acetyl-CoA + L-Alanine => CoA + 2-Amino-4-oxopentanoate  (cytosol)

24. aminopeptidase, EC 3.4.13.18
   H2O + Gly-Met <=> Glycine + L-Methionine  (cytosol)
   Genes: (map and map) or WKK_RS04940

25. Gly-Leu aminopeptidase, EC 3.4.11.2
   H2O + Gly-Leu <=> Glycine + L-Leucine  (cytosol)
   Genes: (map and map) or WKK_RS04940

26. methionyl aminopeptidase
   H2O + gly-asn-L <=> Glycine + L-Asparagine  (cytosol)
   Genes: (map and map) or WKK_RS04940

27. para-aminobenzoate synthetase component II
   L-Glutamine + Chorismate => Pyruvate + L-Glutamate + H+ + ABEE  (cytosol)

28. 2-Acetolactate pyruvate-lyase (carboxylating), EC 2.2.1.6
   Pyruvate + 2-Hydroxyethyl-ThPP => TPP + ALCTT  (cytosol)
   KEGG R03050

29. isopentadecanoyl-lipoteichoic acid synthesis (n=24), linked, glucose substituted, EC 2.4.1.52
   24 UDP-glucose + Isopentadecanoyllipoteichoic acid (n=24), linked, unsubstituted <=> 24 UDP + Isopentadecanoyllipoteichoic acid (n=24), linked, glucose substituted  (cytosol)
   Genes: WKK_RS03640 and WKK_RS04420 and asp1 and WKK_RS06770

30. stearoyl-cardiolipin synthase
   2 Phosphatidylglycerol dioctadecanoyl <=> Glycerol + Stearoylcardiolipin (B. subtilis)  (cytosol)
   Genes: cls

31. isoheptadecanoyl-cardiolipin synthase
   2 Diisoheptadecanoylphosphatidylglycerol <=> Glycerol + Isoheptadecanoylcardiolipin (B. subtilis)  (cytosol)
   Genes: cls

32. anteisoheptadecanoyl-cardiolipin synthase
   2 Dianteisoheptadecanoylphosphatidylglycerol <=> Glycerol + Anteisoheptadecanoylcardiolipin (B. subtilis)  (cytosol)
   Genes: cls

33. myristoyl-cardiolipin synthase
   2 Phosphatidylglycerol ditetradecanoyl <=> Glycerol + Myristoylcardiolipin (B. subtilis)  (cytosol)
   Genes: cls

34. isohexadecanoyl-cardiolipin synthase
   2 Diisohexadecanoylphosphatidylglycerol <=> Glycerol + Isohexadecanoylcardiolipin (B. subtilis)  (cytosol)
   Genes: cls

35. isopentadecanoyl-cardiolipin synthase
   2 Diisopentadecanoylphosphatidylglycerol <=> Glycerol + Isopentadecanoylcardiolipin (B. subtilis)  (cytosol)
   Genes: cls

36. palmitoyl-cardiolipin synthase
   2 Phosphatidylglycerol dihexadecanoyl <=> Glycerol + Palmitoylcardiolipin (B. subtilis)  (cytosol)
   Genes: cls

37. isotetradecanoyl-cardiolipin synthase
   2 Diisotetradecanoylphosphatidylglycerol <=> Glycerol + Isotetradecanoylcardiolipin (B. subtilis)  (cytosol)
   Genes: cls

38. anteisopentadecanoyl-cardiolipin synthase
   2 Dianteisopentadecanoylphosphatidylglycerol <=> Glycerol + Anteisopentadecanoylcardiolipin (B. subtilis)  (cytosol)
   Genes: cls

39. anteisopentadecanoyl-glycerol-3-phosphate O-acyltransferase, EC 2.3.1.15
   Glycerol-3-phosphate + fa4coa => CoA + 1-anteisopentadecanoyl-sn-glycerol 3-phosphate  (cytosol)
   Genes: plsY and plsX

40. anteisopentadecanoyl-1-acylglycerol-3-phosphate O-acyltransferase, EC 2.3.1.51
   fa4coa + 1-anteisopentadecanoyl-sn-glycerol 3-phosphate => CoA + H+ + 1,2-dianteisopentadecanoyl-sn-glycerol 3-phosphate  (cytosol)
   Genes: WKK_RS06095

41. anteisopentadecanoyl-phosphatidate cytidylyltransferase, EC 2.7.7.41
   CTP + 1,2-dianteisopentadecanoyl-sn-glycerol 3-phosphate <=> PPi + H+ + CDP-1,2-dianteisopentadecanoylglycerol  (cytosol)
   Genes: WKK_RS04885

42. anteisopentadecanoyl-CDPdiacylglycerol:sn-glycerol-3-phosphate 3-phosphatidyltransferase, EC 2.7.8.5
   Glycerol-3-phosphate + CDP-1,2-dianteisopentadecanoylglycerol <=> CMP + Dianteisopentadecanoylphosphatidylglycerophosphate  (cytosol)
   Genes: pgsA

43. anteisopentadecanoyl-Diacylglycerol kinase, EC 2.7.1.107
   ATP + 1,2-Dianteisopentadecanoyl-sn-glycerol <=> ADP + 1,2-dianteisopentadecanoyl-sn-glycerol 3-phosphate  (cytosol)
   Genes: WKK_RS05945

44. anteisoheptadecanoyl-Diacylglycerol kinase, EC 2.7.1.107
   ATP + 1,2-Dianteisoheptadecanoyl-sn-glycerol <=> ADP + 1,2-dianteisoheptadecanoyl-sn-glycerol 3-phosphate  (cytosol)
   Genes: WKK_RS05945

45. anteisoheptadecanoyl-phosphatidate cytidylyltransferase, EC 2.7.7.41
   CTP + 1,2-dianteisoheptadecanoyl-sn-glycerol 3-phosphate <=> PPi + H+ + CDP-1,2-dianteisoheptadecanoylglycerol  (cytosol)
   Genes: WKK_RS04885

46. anteisoheptadecanoyl-CDPdiacylglycerol:sn-glycerol-3-phosphate 3-phosphatidyltransferase, EC 2.7.8.5
   Glycerol-3-phosphate + CDP-1,2-dianteisoheptadecanoylglycerol <=> CMP + Dianteisoheptadecanoylphosphatidylglycerophosphate  (cytosol)
   Genes: pgsA

47. anteisoheptadecanoyl-Phosphatidylglycerophosphate phosphohydrolase, EC 3.1.3.27
   H2O + Dianteisoheptadecanoylphosphatidylglycerophosphate => Phosphate + H+ + Dianteisoheptadecanoylphosphatidylglycerol  (cytosol)

48. anteisoheptadecanoyl-CDPdiacylglycerol-serine O-phosphatidyltransferase, EC 2.7.8.8
   L-Serine + CDP-1,2-dianteisoheptadecanoylglycerol => CMP + 2 H+ + Dianteisoheptadecanoylphosphatidylserine  (cytosol)

49. anteisoheptadecanoyl-phosphatidylserine decarboxylase, EC 4.1.1.65
   2 H+ + Dianteisoheptadecanoylphosphatidylserine => CO2 + Dianteisoheptadecanoylphosphatidylethanolamine  (cytosol)

50. 8-methyl-3-oxo-nonanoyl-ACP:NADP+ oxidoreductase, EC 1.1.1.0
   NADPH + H+ + 8-methyl-3-oxo-nonanoyl-ACP <=> NADP + 8-methyl-3-hydroxy-nonanoyl-ACP  (cytosol)
   Genes: WKK_RS04805

51. NAD kinase (dTTP), EC 2.7.1.23
   NAD + TTP <=> NADP + H+ + dTDP  (cytosol)
   Genes: WKK_RS01490

52. methionyl aminopeptidase
   H2O + gly-pro-L => Glycine + L-Proline  (cytosol)
   Genes: (map and map) or WKK_RS04940

53. 3-Hydroxyoctodecanoyl-ACP:NADP+ oxidoreductase, EC 1.1.1.0
   NADPH + H+ + 3-Oxooctodecanoyl-ACP <=> NADP + 3-Hydroxyoctodecanoyl-ACP  (cytosol)
   Genes: WKK_RS04805

54. isopentadecanoyl-Diacylglycerol kinase, EC 2.7.1.107
   ATP + 1,2-Diisopentadecanoyl-sn-glycerol <=> ADP + 1,2-diisopentadecanoyl-sn-glycerol 3-phosphate  (cytosol)
   Genes: WKK_RS05945

55. isopentadecanoyl-phosphatidate cytidylyltransferase, EC 2.7.7.41
   CTP + 1,2-diisopentadecanoyl-sn-glycerol 3-phosphate <=> PPi + H+ + CDP-1,2-diisopentadecanoylglycerol  (cytosol)
   Genes: WKK_RS04885

56. isopentadecanoyl-CDPdiacylglycerol:sn-glycerol-3-phosphate 3-phosphatidyltransferase, EC 2.7.8.5
   Glycerol-3-phosphate + CDP-1,2-diisopentadecanoylglycerol <=> CMP + Diisopentadecanoylphosphatidylglycerophosphate  (cytosol)
   Genes: pgsA

57. stearoyl-1-acylglycerol-3-phosphate O-acyltransferase, EC 2.3.1.51
   H+ + strcoa + 1-octadecanoyl-sn-glycerol 3-phosphate => CoA + 1,2-dioctadecanoyl-sn-glycerol 3-phosphate  (cytosol)
   Genes: WKK_RS06095

58. NCAIR synthetase and NCAIR mutase
   ATP + H2CO3 + AIR => ADP + Phosphate + H+ + 5'-Phosphoribosyl-4-carboxy-5-aminoimidazole  (cytosol)
   Genes: WKK_RS05760

59. 4-methyl-3-oxo-pentanoyl-ACP:NADP+ oxidoreductase, EC 1.1.1.0
   NADPH + H+ + 4-methyl-3-oxo-pentanoyl-ACP <=> NADP + 4-methyl-3-hydroxy-pentanoyl-ACP  (cytosol)
   Genes: WKK_RS04805

60. isopentadecanoyl-glycerol-3-phosphate O-acyltransferase, EC 2.3.1.15
   Glycerol-3-phosphate + fa3coa => CoA + 1-isopentadecanoyl-sn-glycerol 3-phosphate  (cytosol)
   Genes: plsY and plsX

61. isopentadecanoyl-1-acylglycerol-3-phosphate O-acyltransferase, EC 2.3.1.51
   fa3coa + 1-isopentadecanoyl-sn-glycerol 3-phosphate => CoA + H+ + 1,2-diisopentadecanoyl-sn-glycerol 3-phosphate  (cytosol)
   Genes: WKK_RS06095

62. 10-methyl-3-oxo-undecanoyl-ACP:NADP+ oxidoreductase, EC 1.1.1.0
   NADPH + H+ + 10-methyl-3-oxo-undecanoyl-ACP <=> NADP + 10-methyl-3-hydroxy-undecanoyl-ACP  (cytosol)
   Genes: WKK_RS04805

63. guanylate kinase (GMP:dATP)
   H+ + dATP + GMP <=> GDP + dADP  (cytosol)
   Genes: WKK_RS02150 and gmk

64. RNA transcription
   => RNA transcription  (cytosol)
   Genes: rpoC and walK and rnpA and rnc and WKK_RS02585 and WKK_RS06185 and yycF and trmD and rpoB and rpoD and nusA

65. aminopeptidase, EC 3.4.13.18
   H2O + Ala-Leu => L-Alanine + L-Leucine  (cytosol)
   Genes: (map and map) or WKK_RS04940

66. myristoyl-lipoteichoic acid synthesis (n=24), linked, glucose substituted, EC 2.4.1.52
   24 UDP-glucose + Myristoyllipoteichoic acid (n=24), linked, unsubstituted <=> 24 UDP + Myristoyllipoteichoic acid (n=24), linked, glucose substituted  (cytosol)
   Genes: WKK_RS03640 and WKK_RS04420 and asp1 and WKK_RS06770

67. Protein biosynthesis
   => Protein biosynthesis  (cytosol)
   Genes: gatB and rpsB and rplF and alaS and rpsJ and hisS and aspS and WKK_RS05195 and ileS and tyrS and gatA and pheS and glyS and metG and rplX and rpsG and rpsC and rplQ and rpsM and rpmF and rpsR and WKK_RS01350 and rpsT and rplW and rpsF and gltX and rplL and rplU and rpmB and WKK_RS01580 and rpsK and lysS and glyQ and leuS and rplE and rplM and rplC and rpsQ and rplD and rplN and rpsS and rpsU and rplA and cysS and serS and rplO and pheT and rpsL and rpsN and rplI and rpsO and rpmC and rpmI and asnS and tilS and rpmG and rplS and gatC and rplJ and rplP and rpsI and trpS and thrS and argS and rpsH and rplR and fmt and rpsE and rplB and rpmD and rpsP and rpsD and rplV and rpmA

68. 14-methyl-3-oxo-pentadecanoyl-ACP:NADP+ oxidoreductase, EC 1.1.1.0
   NADPH + H+ + 14-methyl-3-oxo-pentadecanoyl-ACP <=> NADP + 14-methyl-3-hydroxy-pentadecanoyl-ACP  (cytosol)
   Genes: WKK_RS04805

69. isohexadecanoyl-Diacylglycerol kinase, EC 2.7.1.107
   ATP + 1,2-Diisohexadecanoyl-sn-glycerol <=> ADP + 1,2-diisohexadecanoyl-sn-glycerol 3-phosphate  (cytosol)
   Genes: WKK_RS05945

70. isohexadecanoyl-phosphatidate cytidylyltransferase, EC 2.7.7.41
   CTP + 1,2-diisohexadecanoyl-sn-glycerol 3-phosphate <=> PPi + H+ + CDP-1,2-diisohexadecanoylglycerol  (cytosol)
   Genes: WKK_RS04885

71. isohexadecanoyl-CDPdiacylglycerol:sn-glycerol-3-phosphate 3-phosphatidyltransferase, EC 2.7.8.5
   Glycerol-3-phosphate + CDP-1,2-diisohexadecanoylglycerol <=> CMP + Diisohexadecanoylphosphatidylglycerophosphate  (cytosol)
   Genes: pgsA

72. anteisopentadecanoyl-lipoteichoic acid synthesis (n=24), linked, glucose substituted, EC 2.4.1.52
   24 UDP-glucose + Anteisopentadecanoyllipoteichoic acid (n=24), linked, unsubstituted <=> 24 UDP + Anteisopentadecanoyllipoteichoic acid (n=24), linked, glucose substituted  (cytosol)
   Genes: WKK_RS03640 and WKK_RS04420 and asp1 and WKK_RS06770

73. isoheptadecanoyl-Diacylglycerol kinase, EC 2.7.1.107
   ATP + 1,2-Diisoheptadecanoyl-sn-glycerol <=> ADP + 1,2-diisoheptadecanoyl-sn-glycerol 3-phosphate  (cytosol)
   Genes: WKK_RS05945

74. isoheptadecanoyl-phosphatidate cytidylyltransferase, EC 2.7.7.41
   CTP + 1,2-diisoheptadecanoyl-sn-glycerol 3-phosphate <=> PPi + H+ + CDP-1,2-diisoheptadecanoylglycerol  (cytosol)
   Genes: WKK_RS04885

75. isoheptadecanoyl-CDPdiacylglycerol:sn-glycerol-3-phosphate 3-phosphatidyltransferase, EC 2.7.8.5
   Glycerol-3-phosphate + CDP-1,2-diisoheptadecanoylglycerol <=> CMP + Diisoheptadecanoylphosphatidylglycerophosphate  (cytosol)
   Genes: pgsA

76. isoheptadecanoyl-Phosphatidylglycerophosphate phosphohydrolase, EC 3.1.3.27
   H2O + Diisoheptadecanoylphosphatidylglycerophosphate => Phosphate + H+ + Diisoheptadecanoylphosphatidylglycerol  (cytosol)

77. isoheptadecanoyl-CDPdiacylglycerol-serine O-phosphatidyltransferase, EC 2.7.8.8
   L-Serine + CDP-1,2-diisoheptadecanoylglycerol => CMP + 2 H+ + Diisoheptadecanoylphosphatidylserine  (cytosol)

78. isoheptadecanoyl-phosphatidylserine decarboxylase, EC 4.1.1.65
   2 H+ + Diisoheptadecanoylphosphatidylserine => CO2 + Diisoheptadecanoylphosphatidylethanolamine  (cytosol)

79. isotetradecanoyl-glycerol-3-phosphate O-acyltransferase, EC 2.3.1.15
   Glycerol-3-phosphate + fa1coa => CoA + 1-isotetradecanoyl-sn-glycerol 3-phosphate  (cytosol)
   Genes: plsY and plsX

80. isotetradecanoyl-1-acylglycerol-3-phosphate O-acyltransferase, EC 2.3.1.51
   fa1coa + 1-isotetradecanoyl-sn-glycerol 3-phosphate => CoA + H+ + 1,2-diisotetradecanoyl-sn-glycerol 3-phosphate  (cytosol)
   Genes: WKK_RS06095

81. isotetradecanoyl-phosphatidate cytidylyltransferase, EC 2.7.7.41
   CTP + 1,2-diisotetradecanoyl-sn-glycerol 3-phosphate <=> PPi + H+ + CDP-1,2-diisotetradecanoylglycerol  (cytosol)
   Genes: WKK_RS04885

82. isotetradecanoyl-CDPdiacylglycerol:sn-glycerol-3-phosphate 3-phosphatidyltransferase, EC 2.7.8.5
   Glycerol-3-phosphate + CDP-1,2-diisotetradecanoylglycerol <=> CMP + Diisotetradecanoylphosphatidylglycerophosphate  (cytosol)
   Genes: pgsA

83. isotetradecanoyl-Diacylglycerol kinase, EC 2.7.1.107
   ATP + 1,2-Diisotetradecanoyl-sn-glycerol <=> ADP + 1,2-diisotetradecanoyl-sn-glycerol 3-phosphate  (cytosol)
   Genes: WKK_RS05945

84. myristoyl-glycerol-3-phosphate O-acyltransferase, EC 2.3.1.15
   Glycerol-3-phosphate + Myristoyl-CoA => CoA + 1-tetradecanoyl-sn-glycerol 3-phosphate  (cytosol)
   Genes: plsY and plsX

85. myristoyl-1-acylglycerol-3-phosphate O-acyltransferase, EC 2.3.1.51
   H+ + Myristoyl-CoA + 1-tetradecanoyl-sn-glycerol 3-phosphate => CoA + 1,2-ditetradecanoyl-sn-glycerol 3-phosphate  (cytosol)
   Genes: WKK_RS06095

86. rxn04132
   H2O + 5-Hydroxyisourate => CO2 + H+ + (R)-Allantoin  (cytosol)
   KEGG R06063

87. isohexadecanoyl-glycerol-3-phosphate O-acyltransferase, EC 2.3.1.15
   Glycerol-3-phosphate + fa6coa => CoA + 1-isohexadecanoyl-sn-glycerol 3-phosphate  (cytosol)
   Genes: plsY and plsX